bg11-EX_photon_e:478.046-control_6h_30Context_Model (extrevaro/e-merlin): Porphyrin and chlorophyll metabolism
Organism: an organism or community that the file does not name
17 reactions and 17 genes.
The model file names no subsystems; reactions are grouped by the subsystem or pathway that their identifiers have in BiGG, VMH, KEGG or MetaCyc, so a group may be only a fragment of its pathway.

1. Cob(I)yrinic acid a,c-diamide adenosyltransferase, EC 2.5.1.17
   ATP C10H12N5O13P3 + H+ + Cob(I)yrinate a,c diamide -> Adenosyl cobyrinate diamide + Inorganic triphosphate  (cytosol)
   Genes: SGL_RS08905

2. Precorrin-6A reductase, EC 1.3.1.54
   H+ + NADPH + Precorrin 6A -> NADP+ + Precorrin 6B  (cytosol)
   Genes: SGL_RS02595

3. Precorrin-6Y C5,15-methyltransferase (decarboxylating), EC 2.1.1.132
   2 S-Adenosyl-L-methionine + Precorrin 6B -> 2 H+ + CO2 + 2 S-Adenosyl-L-homocysteine + Precorrin 8  (cytosol)
   Genes: SGL_RS07105 or SGL_RS15745

4. Mg-protoporphyrin IX magnesium-lyase, EC 6.6.1.1
   H2O + ATP C10H12N5O13P3 + Magnesium + Protoporphyrin <-> ADP C10H12N5O10P2 + 3 H+ + Phosphate + Magnesium protoporphyrin  (cytosol)
   Genes: SGL_RS02940 and SGL_RS04275 and SGL_RS04915

5. S-adenosyl-L-methionine magnesium-protoporphyrin-IX O-methyltransferase, EC 2.1.1.11
   S-Adenosyl-L-methionine + Magnesium protoporphyrin -> S-Adenosyl-L-homocysteine + Magnesium protoporphyrin monomethyl ester  (cytosol)
   Genes: SGL_RS16610

6. magnesium-protoporphyrin-IX 13-monomethyl ester,NADPH h2o oxidoreductase (hydroxylating)
   H2O + NADP+ + Magnesium protoporphyrin monomethyl ester -> H+ + NADPH + 13(1)-Hydroxy-magnesium-protoporphyrin IX 13-monomethyl ester  (cytosol)
   Genes: SGL_RS14820

7. Magnesium-protoporphyrin-IX 13-monomethyl ester,NADPH
   NADP+ + 13(1)-Hydroxy-magnesium-protoporphyrin IX 13-monomethyl ester -> H+ + NADPH + 13(1)-Oxo-magnesium-protoporphyrin IX 13-monomethyl ester  (cytosol)
   Genes: SGL_RS14820

8. magnesium-protoporphyrin-IX 13-monomethyl ester,NADPH
   NADP+ + 13(1)-Oxo-magnesium-protoporphyrin IX 13-monomethyl ester -> H+ + NADPH + Divinylprotochlorophyllide  (cytosol)
   Genes: SGL_RS14820

9. Divinyl protochlorophyllide a 8-vinyl-reductase, EC 1.3.1.75
   H+ + NADPH + Divinylprotochlorophyllide -> NADP+ + Protochlorophyllide  (cytosol)
   Genes: SGL_RS12255

10. Protochlorophyllide oxidoreductase, EC 1.3.1.33
   H+ + NADPH + Protochlorophyllide -> NADP+ + Chlorophyllide a  (cytosol)
   Genes: SGL_RS15440

11. Chlorophyll a synthase, EC 2.5.1.62
   H+ + Chlorophyllide a + Phytyl diphosphate -> Diphosphate + Chlorophyll a  (cytosol)
   Genes: SGL_RS13885

12. Precorrin-2 C20-methyltransferase, EC 2.1.1.130
   S-Adenosyl-L-methionine + Dihydrosirohydrochlorin -> H+ + S-Adenosyl-L-homocysteine + Precorrin 3 A  (cytosol)
   Genes: SGL_RS07635

13. Precorrin 3A + Oxygen <=> Precorrin 3B
   H+ + 0.5 O2 + Precorrin 3 A -> Precorrin 3B  (cytosol)

14. Precorrin-3B C17-methyltransferase, EC 2.1.1.131
   S-Adenosyl-L-methionine + Precorrin 3B -> 3 H+ + S-Adenosyl-L-homocysteine + Precorrin 4  (cytosol)
   Genes: SGL_RS03425

15. Precorrin-4 C11-methyltransferase, EC 2.1.1.133
   S-Adenosyl-L-methionine + Precorrin 4 -> H+ + S-Adenosyl-L-homocysteine + Precorrin 5  (cytosol)
   Genes: SGL_RS02505

16. Hydrogenobyrinate  <=> Hydrogenobyrinate a,c diamide
   H2O + 2 ATP C10H12N5O13P3 + Reduced ferredoxin + 2 L-Glutamine + Hydrogenobyrinate -> 2 ADP C10H12N5O10P2 + H+ + Diphosphate + 2 L-Glutamate + Oxidized ferredoxin + Hydrogenobyrinate a,c diamide  (cytosol)
   Genes: SGL_RS04180

17. Uroporphyrinogen decarboxylase (uroporphyrinogen I), EC 4.1.1.37
   4 H+ + Uroporphyrinogen I -> 4 CO2 + Coproporphyrinogen I  (cytosol)
   Genes: SGL_RS16675